28449.59 (emmamglass/PATHGENN), a genome-scale metabolic model of Neisseria subflava: subsystems with one or two reactions
The model file names no subsystems; reactions are grouped by the subsystem or pathway that their identifiers have in BiGG, VMH, KEGG or MetaCyc, so a group may be only a fragment of its pathway.
Gene identifiers with a prefix, such as vir:X953_15095, appear to be sequence matches in KEGG and can belong to other species.

Sphingolipid metabolism
1. Sulfatide sulfohydrolase (rxn06798_c), EC 3.1.6.1, 3.1.6.8
   H2O + Sulfatide <-> Sulfate + H+ + Cerebroside  (cytosol)
   Genes: vir:X953_15095

Steroid hormone biosynthesis
1. Estrone 3-sulfate sulfohydrolase (rxn02798_c), EC 3.1.6.1, 3.1.6.2
   Estrone 3-sulfate + H2O -> Estrone + Sulfate + H+  (cytosol)
   Genes: vir:X953_15095

Kdo transfer to lipid IVA III (Chlamydia)
1. Cmp-3-Deoxy-D-Manno-Oct-2-Ulosonate:(Kdo)2-Lipid Iva 3-Deoxy-D-Manno-Oct-2-Ulosonate Transferase [(2->8) Glycosidic Bond-Forming] (rxn16607_c), EC 2.4.99.14
   CMP-KDO + kdo2-lipid iva <-> Kdo3-lipid IVA + CMP + H+  (cytosol)
   Genes: hor:Hore_18890 or nfv:FAH67_08885 or hhl:Halha_2401

Benzoate degradation
1. 4-oxalocrotonate tautomerase (rxn02788_c), EC 5.3.2.-, 5.3.2.6
   2-Hydroxymuconate <-> 4-Oxalocrotonate  (cytosol)
   Genes: nfv:FAH67_05185

Xylene degradation
1. 2-Hydroxy-5-Methyl-Cis,Cis-Muconate 2-Oxo-5-Methyl-Cis-Muconate Isomerase (rxn03690_c), EC 5.3.2.-
   2-Hydroxy-5-methyl-cis,cis-muconate <-> 2-Oxo-5-methyl-cis-muconate  (cytosol)
   Genes: nfv:FAH67_05185

Butirosin and neomycin biosynthesis
1. FMN reductase (rxn13939_c), EC 1.5.1.-, 1.5.1.29, 1.5.1.38
   FMN + NADPH + H+ <-> FMNH2 + NADP  (cytosol)
   Genes: nfv:FAH67_00555
2. FMNH2:NAD+ oxidoreductase (rxn03974_c), EC 1.5.1.-, 1.5.1.29, 1.5.1.39
   NAD + FMNH2 <-> NADH + FMN + H+  (cytosol)
   Genes: lga:LGAS_1750 or nsf:FAH66_10430

Aminoacyl-tRNA biosynthesis
1. Glu-Trna(Gln):L-Glutamine Amido-Ligase(Adp-Forming) (rxn10534_c), EC 6.3.5.7
   Glu-tRNA(Gln) + H2O + ATP + L-Glutamine <-> Gln-tRNA(Gln) + ADP + Phosphate + L-Glutamate + H+  (cytosol)
   Genes: nfv:FAH67_05470 or nsf:FAH66_05580 or nfv:FAH67_05490
2. Asp-tRNA(Asn):L-glutamine amido-ligase (ADP-forming) (rxn11595_c), EC 6.3.5.6
   Asn-tRNA(Asn) + ADP + Phosphate + L-Glutamate + 2 H+ <-> Asp-tRNA(Asn) + H2O + ATP + L-Glutamine  (cytosol)
   Genes: nfv:FAH67_05470 or nsf:FAH66_05580 or nfv:FAH67_05490

S-methyl-5'-thioadenosine degradation III
1. S-Methyl-5'-Thioinosine:Phosphate S-Methyl-5-Thio-Alpha-D-Ribosyl-Transferase (rxn16511_c), EC 2.4.2.44
   methylthioribose-1-phosphate + HYXN -> 5'-Deoxy-5'-methylthioinosine + Phosphate  (cytosol)
   Genes: nsf:FAH66_04005

Styrene degradation
1. Acrylamidase (rxn38278_c), EC 3.5.1.4
   Acrylamide + H2O -> Acrylate + NH3  (cytosol)
   Genes: lagg:B0E33_10030 or vei:Veis_0353
2. NIT2 (NITRILASE 2) (rxn31354_c), EC 3.5.5.1
   NH3 + PACT -> Benzyl cyanide + 2 H2O + H+  (cytosol)
   Genes: pse:NH8B_1273

pyruvate fermentation to acetate and lactate I
1. Pyruvate Dehydrogenase (rxn30418_c), EC 1.2.1.-, 1.2.1.M10, 1.2.4.1
   NAD + CoA + Pyruvate <-> NADH + CO2 + Acetyl-CoA  (cytosol)
   Genes: vmo:VMUT_1161 or nsi:A6J88_09435 or nma:NMA1556 or nsf:FAH66_05530 or nsf:FAH66_04410 or nmq:NMBM04240196_1205

Ascorbate and aldarate metabolism
1. D-Glucuronolactone:NAD+ oxidoreductase (rxn02122_c), EC 1.2.1.3
   Glucurone + 2 H2O + NAD <-> D-Glucarate + NADH + 3 H+  (cytosol)
   Genes: nsf:FAH66_01885

cyanate degradation
1. Carbonic acid hydro-lyase (rxn37640_c), EC 4.2.1.1
   H2CO3 + H+ <-> H2O + CO2  (cytosol)
   Genes: nfv:FAH67_10250 or nsf:FAH66_02045 or nsr:NS506_03881

Lipoic acid metabolism
1. octanoyl-[acp]:protein N6-octanoyltransferase (rxn07580_c), EC 2.3.1.181
   Apoprotein + Octanoyl-ACP <-> Protein N6-(octanoyl)lysine + H+ + ACP  (cytosol)
   Genes: nsf:FAH66_04505

Naphthalene degradation
1. Alcohol:Nad+ Oxidoreductase (rxn31891_c), EC 1.1.1.1
   (2-Naphthyl)methanol + NAD <-> 2-Naphthaldehyde + NADH + H+  (cytosol)
   Genes: nfv:FAH67_06175 or std:SPPN_10495 or nmt:NMV_1092 or nfv:FAH67_08100
2. 1-Hydroxymethylnaphthalene:Nad+ Oxidoreductase (rxn04726_c), EC 1.1.1.1
   1-Naphthalenemethanol + NAD <-> 1-Naphthaldehyde + NADH + H+  (cytosol)
   Genes: nfv:FAH67_06175 or std:SPPN_10495 or nmt:NMV_1092 or nfv:FAH67_08100

molybdenum cofactor biosynthesis
1. ATP:molybdopterin adenylyltransferase (rxn16574_c), EC 2.7.7.75
   Molybdopterin + ATP <-> 5'-O-{[({[(5aR,8R,9aR)-2-amino-4-oxo-6-sulfanyl-7-sulfido-3,5,5a,8,9a,10-hexahydro-4H-pyrano[3,2-g]pteridin-8-yl]methoxy}phosphinato)oxy]phosphinato}adenosine + PPi  (cytosol)
   Genes: rpne:NCTC8284_03738
2. Adenylyl-Molybdopterin:Molybdate Molybdate Transferase (Amp-Forming) (rxn16583_c), EC 2.10.1.1
   Molybdate + H+ + 5'-O-{[({[(5aR,8R,9aR)-2-amino-4-oxo-6-sulfanyl-7-sulfido-3,5,5a,8,9a,10-hexahydro-4H-pyrano[3,2-g]pteridin-8-yl]methoxy}phosphinato)oxy]phosphinato}adenosine <-> Mo-molybdopterin + H2O + AMP  (cytosol)
   Genes: mtim:DIR46_19090 or iva:Isova_2221 or aai:AARI_04680

N-Glycan biosynthesis
1. GDPmannose:dolichyl-phosphate O-beta-D-mannosyltransferase (rxn05918_c), EC 2.4.1.83
   GDP-mannose + Dolichyl phosphate + H+ <-> Dolichyl phosphate D-mannose + GDP  (cytosol)
   Genes: sald:FVA74_05850 or oaq:DZC78_05525

Glycosphingolipid biosynthesis - ganglio series
1. N-Acetyl-D-galactosaminyl-(N-acetylneuraminyl)-D-galactosyl-D- glucosylceramide N-acetylhexosaminohydrolase (rxn15478_c), EC 3.2.1.52
   GM2 + H2O <-> N-Acetyl-beta-D-galactosamine + GM3  (cytosol)
   Genes: gdj:Gdia_1396 or koa:H3L93_07785

superpathway of (Kdo)2-lipid A biosynthesis
1. D-Arabinose-5-Phosphate Aldose-Ketose-Isomerase (rxn32044_c), EC 5.3.1.13
   D-Ribulose5-phosphate <-> D-Arabinose5-phosphate  (cytosol)
   Genes: nsf:FAH66_07205

C5-Branched dibasic acid metabolism
1. Itaconate--CoA ligase (ADP-forming) (rxn30152_c), EC 6.2.1.5
   Itaconate + ATP + CoA <-> Itaconyl-CoA + ADP + Phosphate  (cytosol)
   Genes: nms:NMBM01240355_0957 or nfv:FAH67_01005

Carbon fixation in photosynthetic organisms
1. Transketolase, Putative (rxn31366_c), EC 2.2.1.1
   D-fructose-6-phosphate + Glyceraldehyde3-phosphate <-> D-Erythrose4-phosphate + D-Xylulose5-phosphate  (cytosol)
   Genes: nsf:FAH66_02595
2. Sedoheptulose 1,7-Bisphosphate D-Glyceraldehyde-3-Phosphate-Lyase (rxn31868_c), EC 4.1.2.-, 4.1.2.13
   Glycerone-phosphate + D-Erythrose4-phosphate <-> Sedoheptulose 1,7-bisphosphate  (cytosol)
   Genes: nsf:FAH66_06990

Caprolactam degradation
1. epsilon-Caprolactone lactonohydrolase (rxn02663_c), EC 3.1.1.-, 3.1.1.17
   2-Oxepanone + H2O -> 6-Hydroxyhexanoate + H+  (cytosol)
   Genes: lmoi:VV02_08280
2. N-cyclohexylformamide hydro-lyase (rxn04023_c), EC 4.2.1.103
   N-Cyclohexylformamide + H+ <-> Cyclohexyl isocyanide + H2O  (cytosol)
   Genes: dko:I596_3290

glycerol degradation V
1. Phosphoenolpyruvate:glycerone phosphotransferase (rxn00745_c), EC 2.7.1.121
   Glycerone + Phosphoenolpyruvate -> Glycerone-phosphate + Pyruvate  (cytosol)
   Genes: cqf:GBG65_15510

superpathway of cytosolic glycolysis (plants), pyruvate dehydrogenase and TCA cycle
1. 2-Oxoglutarate dehydrogenase complex (rxn17745_c), EC 1.2.1.M9, 1.2.4.2, 1.8.1.4
   NAD + CoA + 2-Oxoglutarate <-> NADH + CO2 + Succinyl-CoA  (cytosol)
   Genes: nma:NMA1556 or nsf:FAH66_05530 or nmq:NMBM04240196_1206 or nmq:NMBM04240196_1205 or nsf:FAH66_01230

Inositol phosphate metabolism
1. 1D-myo-Inositol 1-phosphate phosphohydrolase (rxn30897_c), EC 3.1.3.25
   Inositol 1-phosphate + H2O -> L-Inositol + Phosphate  (cytosol)
   Genes: nsf:FAH66_07575 or nfv:FAH67_02230
2. 1D-myo-Inositol 4-phosphate phosphohydrolase (rxn28169_c), EC 3.1.3.25
   Inositol 4-phosphate + H2O -> Phosphate + L-Inositol  (cytosol)
   Genes: nsf:FAH66_07575 or nfv:FAH67_02230

Fluorobenzoate degradation
1. 5-fluoromuconolactone lactonohydrolase (rxn07908_c), EC 3.1.1.45
   5-Fluoromuconolactone + H2O <-> F- + 2 H+ + Maleylacetate  (cytosol)
   Genes: llu:AKJ09_01258 or xba:C7S18_18470
2. 4-fluoromuconolactone lactonohydrolase (rxn07909_c), EC 3.1.1.45
   4-Fluoromuconolactone + H2O <-> 2 H+ + F- + Maleylacetate  (cytosol)
   Genes: llu:AKJ09_01258 or xba:C7S18_18470

Biosynthesis of siderophore group nonribosomal peptides
1. Isochorismate Pyruvate-Lyase (Salicylate-Forming) (rxn04454_c), EC 4.2.99.21
   Isochorismate -> SALC + Pyruvate  (cytosol)
   Genes: nsi:A6J88_02740

Phosphonate and phosphinate metabolism
1. acetyl-CoA:demethylphosphinothricin N-acetyltransferase (rxn14043_c), EC 2.3.1.-, 2.3.1.183
   Demethylphosphinothricin + Acetyl-CoA <-> N-Adpt + CoA + H+  (cytosol)
   Genes: mmw:Mmwyl1_0488

unsaturated, even numbered fatty acid beta-oxidation
1. Atech2 (rxn32636_c), EC 4.2.1.119, 4.2.1.17, 4.2.1.55
   3-Hydroxybutanoyl-CoA <-> H2O + Crotonyl-CoA  (cytosol)
   Genes: dex:HWD60_13890

fatty acid beta-oxidation II (peroxisome)
1. Acyl-Coa Oxidase (rxn35693_c), EC 1.3.3.6
   Hexanoyl-CoA + O2 -> H2O2 + (2E)-Hexenoyl-CoA  (cytosol)
   Genes: fnu:FN1424

Galactose metabolism
1. 4-epimerase (rxn38829_c), EC 5.1.3.2
   UDP-glucose <-> UDP-galactose  (cytosol)
   Genes: nmp:NMBB_0070 or sgd:ELQ87_07400 or mtu:Rv0806c
2. Sucrose Alpha-Glucohydrolase (rxn33488_c), EC 3.2.1.10, 3.2.1.20, 3.2.1.26
   Sucrose + H2O <-> D-Fructose + ALPHA-D-GLUCOSE  (cytosol)
   Genes: dco:SAMEA4475696_1400

enterobacterial common antigen biosynthesis
1. Udp-N-Acetyl-D-Glucosamine:Undecaprenyl-Phosphate N-Acetyl-D-Glucosamine Phosphotransferase (rxn08040_c), EC 2.7.8.33
   UDP-N-acetylglucosamine + Undecaprenylphosphate <-> Undecaprenyl diphospho N-acetyl-glucosamine + UMP  (cytosol)
   Genes: gur:Gura_3046

Biosynthesis of unsaturated fatty acids
1. rxn07573 (rxn07573_c), EC 1.1.1.-
   3-Oxostearoyl-CoA + NADPH + H+ <-> 3-Hydroxystearoyl-CoA + NADP  (cytosol)
   Genes: nfv:FAH67_03265 or nfv:FAH67_11360

superpathway of seleno-compound metabolism
1. O3-Acetyl-L-serine acetate-lyase (adding hydrogen sulfide) (rxn35480_c), EC 2.5.1.47
   O-Acetyl-L-serine + Selenide <-> Selenocysteine + Acetate  (cytosol)
   Genes: nfv:FAH67_00935 or pfla:Pflav_073950

Biosynthesis of type II polyketide backbone
1. R09265 (rxn16125_c), EC 4.2.1.-
   7,9,12-Octaketide intermediate 2 <-> 7,9,12-Octaketide intermediate 3 + 2 H2O  (cytosol)
   Genes: cai:Caci_3550

Arachidonic acid metabolism
1. Glutathione: 15-HPETE oxidoreductase (rxn04841_c), EC 1.11.1.9
   15(S)-HPETE + 2 GSH -> Oxidized glutathione + 15(S)-HETE + H2O  (cytosol)
   Genes: amol:AMOL_1700
2. Glutathione: 5-HPETE oxidoreductase (rxn04840_c), EC 1.11.1.9
   5(S)-HPETE + 2 GSH -> 5-HETE + H2O + Oxidized glutathione  (cytosol)
   Genes: amol:AMOL_1700

Lysine degradation
1. glutarate-semialdehyde:NAD+ oxidoreductase (rxn01729_c), EC 1.2.1.20
   5-Oxopentanoate + H2O + NAD <-> Glutarate + NADH + 2 H+  (cytosol)
   Genes: nsf:FAH66_03675

L-lysine biosynthesis I
1. L-Aspartate-4-Semialdehyde Hydro-Lyase (Adding Pyruvate And Cyclizing) (rxn01644_c), EC 4.2.1.52
   Pyruvate + L-Aspartate4-semialdehyde -> Dihydrodipicolinate + 2 H2O + H+  (cytosol)

L-methionine biosynthesis IV (archaea)
1. rxn41427_c, EC 2.8.1.m
   2 Reduced-ferredoxins + 3 H+ + H2S + L-Aspartate4-semialdehyde <-> 2 Oxidized-ferredoxins + H2O + Homocysteine  (cytosol)

assimilatory sulfate reduction II
1. SULFITE-REDUCTASE-FERREDOXIN-RXN (rxn29004_c), EC 1.8.7.1
   3 H2O + H2S + 6 Oxidized-ferredoxins <-> 6 H+ + Sulfite + 6 Reduced-ferredoxins  (cytosol)

type IV lipoteichoic acid biosynthesis (S. pneumoniae)
1. choline transport via diffusion (extracellular to periplasm) (rxn08214_c)
   Choline [extracellular] <-> Choline [cytosol]

pyoverdine I biosynthesis
1. RXN-11126 (rxn21417_c)
   2 N5-formyl-N5-hydroxy-L-ornithine + L-Glutamate + L-Lysine + L-Arginine + 2 L-Serine + L-Tyrosine + 2 L-Threonine + L-2,4-Diaminobutyrate <-> ferribactin + 12 H2O  (cytosol)
2. rxn42091_c
   11 ATP + L-Glutamate + L-Lysine + L-Arginine + 2 L-Serine + L-Tyrosine + 2 L-Threonine + L-2,4-Diaminobutyrate + 2 N5-formyl-N5-hydroxy-L-ornithine <-> H2O + 11 PPi + 11 AMP + 22 H+ + ferribactin  (cytosol)

superpathway of fatty acid biosynthesis initiation (E. coli)
1. Malonyl-[Acyl-Carrier-Protein] Carboxy-Lyase (rxn08861_c), EC 2.3.1.-, 2.3.1.41, 4.1.1.-
   Malonyl-acyl-carrierprotein- <-> CO2 + Acetyl-ACP  (cytosol)

glycolate degradation II
1. RXN-1744 (rxn23730_c)
   H+ + 6 Glycolate -> 4 H2O + 2 CO2 + Acetate + 2 Succinate  (cytosol)

iron reduction and absorption
1. RXN-9458.ce (rxn25583_c)
   2 Fe2+ [extracellular] <-> 2 Fe2+ [cytosol]

nitrite-dependent anaerobic methane oxidation
1. R09996 (rxn16842_c)
   2 NO <-> O2 + N2  (cytosol)